One subsystem of Path2Models BMID000000141961, a genome-scale metabolic model of Methanobacterium sp. (strain AL-21): 28 reactions and 48 genes.
The model assigns no subsystems; reactions are grouped by the KEGG pathway of their KEGG reaction, so a group may be only a fragment of its pathway. Arrows are two-way because the pipeline did not curate directions.

reaction | equation | compartment | EC | gene rule | PMID
selenophosphate:L-seryl-tRNASec selenium transferase | H(+) + phosphate + L-selenocysteinyl-tRNA(Sec) <=> selenophosphate + L-seryl-tRNA(Sec) | intracellular | 2.9.1.1 | Metbo_0760 | -
L-serine:tRNASec ligase (AMP-forming) | H(+) + ATP + L-serine + tRNA(Sec) <=> diphosphate(3-) + AMP + L-seryl-tRNA(Sec) | intracellular | 6.1.1.11 | Metbo_2230 or MetaCyc_GI5U_2274_MONOMER | -
L-glutamate:tRNA(Glu) ligase (AMP-forming) | ATP + L-glutamate + tRNA(Glu) <=> diphosphate(3-) + AMP + L-glutamyl-tRNA(Glu) | intracellular | 6.1.1.17, 6.1.1.24 | Metbo_0823 or MetaCyc_GI5U_850_MONOMER | -
Glu-tRNA(Gln):L-glutamine amido-ligase(ADP-forming) | H2O + ATP + L-glutamine zwitterion + L-glutamyl-tRNA(Glu) <=> 2 H(+) + ADP + L-glutamate + Gln-tRNA(Gln) + phosphate | intracellular | 6.3.5.7 | Metbo_0049 or Metbo_0314 or Metbo_1175 or Metbo_2447 or Metbo_2448 or MetaCyc_GI5U_50_MONOMER or MetaCyc_GI5U_2497_MONOMER | -
L-Glutamine:tRNA(Gln) ligase (AMP-forming) | H(+) + diphosphate(3-) + AMP + Gln-tRNA(Gln) <=> ATP + L-glutamine zwitterion + tRNA(Gln) | intracellular | 6.1.1.18 | - | -
Asp-tRNA(Asn):L-glutamine amido-ligase (ADP-forming) | H2O + ATP + L-glutamine zwitterion + L-aspartyl-tRNA(Asn) <=> 2 H(+) + ADP + L-glutamate + Asn-tRNA(Asn) + phosphate | intracellular | 6.3.5.6 | Metbo_0049 or Metbo_0314 or Metbo_1175 or MetaCyc_GI5U_50_MONOMER or MetaCyc_GI5U_2497_MONOMER | -
L-Asparagine:tRNA(Asn) ligase (AMP-forming) | H(+) + diphosphate(3-) + AMP + Asn-tRNA(Asn) <=> L-asparagine zwitterion + ATP + tRNA(Asn) | intracellular | 6.1.1.22 | - | -
L-Aspartate:tRNAAsp ligase (AMP-forming) | ATP + L-aspartate(1-) + tRNA(Asn) <=> diphosphate(3-) + AMP + L-aspartyl-tRNA(Asn) | intracellular | 6.1.1.-, 6.1.1.23 | MetaCyc_GI5U_1395_MONOMER | -
L-Aspartate:tRNA(Asp) ligase (AMP-forming) | ATP + L-aspartate(1-) + tRNA(Asp) <=> diphosphate(3-) + AMP + L-aspartyl-tRNA(Asn) | intracellular | 6.1.1.12, 6.1.1.23 | Metbo_1366 or MetaCyc_GI5U_1395_MONOMER | -
L-Isoleucine:tRNA(Ile) ligase (AMP-forming) | H(+) + diphosphate(3-) + AMP + L-isoleucyl-tRNA(Ile) <=> L-isoleucine zwitterion + ATP + tRNA(Ile) | intracellular | 6.1.1.5 | Metbo_0154 or MetaCyc_GI5U_158_MONOMER | -
L-Histidine:tRNA(His) ligase (AMP-forming) | H(+) + diphosphate(3-) + AMP + L-histidyl-tRNA(His) <=> L-histidine zwitterion + ATP + tRNA(His) | intracellular | 6.1.1.21 | Metbo_0622 or MetaCyc_GI5U_645_MONOMER | -
L-Phenylalanine:tRNA(Ala) ligase (AMP-forming) | H(+) + diphosphate(3-) + AMP + L-phenylalanyl-tRNA(Phe) <=> ATP + tRNA(Phe) + L-phenylalanine | intracellular | 6.1.1.20 | Metbo_0950 or Metbo_1081 or MetaCyc_GI5U_977_MONOMER or MetaCyc_GI5U_1108_MONOMER | -
L-Arginine:tRNA(Arg) ligase (AMP-forming) | 2 H(+) + diphosphate(3-) + AMP + Arg-tRNA(Arg) <=> ATP + L-argininium(1+) + tRNA(Arg) | intracellular | 6.1.1.19 | Metbo_0089 or MetaCyc_GI5U_90_MONOMER | -
L-Cysteine:tRNA(Cys) ligase (AMP-forming) | H(+) + ATP + L-cysteine zwitterion + tRNA(Cys) <=> diphosphate(3-) + AMP + L-cysteinyl-tRNA(Cys) | intracellular | 6.1.1.16 | Metbo_1210 or MetaCyc_GI5U_1238_MONOMER | -
O-phospho-L-seryl-tRNACys:hydrogen sulfide 2-aminopropanoate transferase | hydrogen sulfide + O-Phosphoseryl-tRNA(Cys) <=> phosphate + L-cysteinyl-tRNA(Cys) | intracellular | 2.5.1.73 | Metbo_2382 | -
glycine:tRNA(Gly) ligase (AMP-forming) | H(+) + diphosphate(3-) + AMP + glycyl-tRNA(Gly) <=> glycine + ATP + tRNA(Gly) | intracellular | 6.1.1.14 | Metbo_0661 or MetaCyc_GI5U_684_MONOMER | -
L-Serine:tRNA(Ser) ligase (AMP-forming) | H(+) + diphosphate(3-) + AMP + L-seryl-tRNA(Ser) <=> ATP + L-serine + tRNA(Ser) | intracellular | 6.1.1.11 | Metbo_2230 or MetaCyc_GI5U_2274_MONOMER | -
L-Methionine:tRNAMet ligase (AMP-forming) | H(+) + diphosphate(3-) + AMP + Met-tRNA(Met) <=> ATP + L-methionine zwitterion + tRNA(Met) | intracellular | 6.1.1.10 | Metbo_1344 or MetaCyc_GI5U_1373_MONOMER | -
L-Valine:tRNAVal ligase (AMP-forming) | H(+) + diphosphate(3-) + AMP + L-valyl-tRNA(Val) <=> L-valine zwitterion + ATP + tRNA(Val) | intracellular | 6.1.1.9 | Metbo_0943 or MetaCyc_GI5U_17_MONOMER or MetaCyc_GI5U_970_MONOMER | -
L-Alanine:tRNA(Ala) ligase (AMP-forming) | H(+) + diphosphate(3-) + AMP + Ala-tRNA(Ala) <=> ATP + L-alanine zwitterion + tRNA(Ala) | intracellular | 6.1.1.7 | Metbo_2254 or MetaCyc_GI5U_2298_MONOMER | -
L-Lysine:tRNALys ligase (AMP-forming) | H(+) + ATP + L-lysinium(1+) + MNXM95609 <=> diphosphate(3-) + AMP + L-lysyl-tRNA(Lys) | intracellular | 6.1.1.6 | Metbo_2526 or MetaCyc_GI5U_2578_MONOMER | -
L-Leucine:tRNA(Leu) ligase (AMP-forming) | H(+) + diphosphate(3-) + AMP + Leu-tRNA(Leu) <=> L-leucine zwitterion + ATP + tRNA(Leu) | intracellular | 6.1.1.4 | Metbo_0017 | -
L-Threonine:tRNA(Thr) ligase (AMP-forming) | H(+) + diphosphate(3-) + AMP + L-threonyl-tRNA(Thr) <=> L-threonine zwitterion + ATP + tRNA(Thr) | intracellular | 6.1.1.3 | Metbo_0086 or MetaCyc_GI5U_87_MONOMER | -
L-Tryptophan -tRNA(Trp) ligase (AMP-forming) | H(+) + diphosphate(3-) + AMP + L-tryptophyl-tRNA(Trp) <=> ATP + tRNA(Trp) + L-tryptophan zwitterion | intracellular | 6.1.1.2 | Metbo_0615 or MetaCyc_GI5U_638_MONOMER | -
L-Tyrosine:tRNA(Tyr) ligase (AMP-forming) | H(+) + diphosphate(3-) + AMP + L-tyrosyl-tRNA(Tyr) <=> ATP + L-tyrosine zwitterion + tRNA(Tyr) | intracellular | 6.1.1.1 | Metbo_0526 or MetaCyc_GI5U_549_MONOMER | -
L-proline:tRNA(Pro) ligase (AMP-forming) | H(+) + diphosphate(3-) + AMP + L-prolyl-tRNA(Pro) <=> L-proline + ATP + tRNA(Pro) | intracellular | 6.1.1.15 | Metbo_1014 or MetaCyc_GI5U_1041_MONOMER | -
O-phospho-L-serine:tRNA(Cys) ligase (AMP-forming) | ATP + O-phospho-L-serine + tRNA(Cys) <=> diphosphate(3-) + AMP + O-Phosphoseryl-tRNA(Cys) | intracellular | 6.1.1.27 | Metbo_0044 | -
L-Glutamate:tRNA(Gln) ligase (AMP-forming) | H(+) + ATP + tRNA(Gln) + L-glutamate <=> diphosphate(3-) + AMP + L-glutamyl-tRNA(Glu) | intracellular | 6.1.1.24 | - | -

Genes: Metbo_0760, Metbo_0823, MetaCyc_GI5U_850_MONOMER, Metbo_0154, MetaCyc_GI5U_158_MONOMER, Metbo_0622, MetaCyc_GI5U_645_MONOMER, Metbo_0950, Metbo_1081, MetaCyc_GI5U_977_MONOMER, MetaCyc_GI5U_1108_MONOMER, Metbo_0089, MetaCyc_GI5U_90_MONOMER, Metbo_1210, MetaCyc_GI5U_1238_MONOMER, Metbo_0661, MetaCyc_GI5U_684_MONOMER, Metbo_1366, MetaCyc_GI5U_1395_MONOMER, Metbo_2230, MetaCyc_GI5U_2274_MONOMER, Metbo_1344, MetaCyc_GI5U_1373_MONOMER, Metbo_0943, MetaCyc_GI5U_17_MONOMER, MetaCyc_GI5U_970_MONOMER, Metbo_2254, MetaCyc_GI5U_2298_MONOMER, Metbo_2526, MetaCyc_GI5U_2578_MONOMER, Metbo_0017, Metbo_0086, MetaCyc_GI5U_87_MONOMER, Metbo_0615, MetaCyc_GI5U_638_MONOMER, Metbo_0526, MetaCyc_GI5U_549_MONOMER, Metbo_1014, MetaCyc_GI5U_1041_MONOMER, Metbo_0049, Metbo_0314, Metbo_1175, Metbo_2447, Metbo_2448, MetaCyc_GI5U_50_MONOMER, MetaCyc_GI5U_2497_MONOMER, Metbo_2382, Metbo_0044

Subsystem: Aminoacyl-tRNA biosynthesis